A KEGG organism pathway
Organism: Pseudoalteromonas lipolytica (Prokaryotes > Bacteria > other Gammaproteobacteria > Pseudoalteromonas) (part 1 of 8)
Genes are placed on KEGG's reference pathway by orthology. The organism may not use every step.

[Reaction sequence 1]
(1) Acetyl-[acyl-carrier protein] + Malonyl-[acyl-carrier protein] <=> Acetoacetyl-[acp]. Acetyl-[acyl-carrier protein] + Malonyl-[acyl-carrier protein] <=> Acetoacetyl-[acp] + CO2 + Acyl-carrier protein (R04355, EC 2.3.1.179, 2.3.1.41). Catalysed by 3-oxoacyl-[acyl-carrier-protein] synthase I: D0907_10650, D0907_16590; 3-oxoacyl-[acyl-carrier-protein] synthase II: D0907_09205, D0907_16605.
(2) Acetoacetyl-[acp] <=> (3R)-3-Hydroxybutanoyl-[acyl-carrier protein]. (3R)-3-Hydroxybutanoyl-[acyl-carrier protein] + NADP+ <=> Acetoacetyl-[acp] + NADPH + H+ (R04533, EC 1.1.1.100). Catalysed by 3-oxoacyl-[acyl-carrier protein] reductase: D0907_08030, fabG (D0907_09215), fabG (D0907_16600).
(3) (3R)-3-Hydroxybutanoyl-[acyl-carrier protein] <=> But-2-enoyl-[acyl-carrier protein]. (3R)-3-Hydroxybutanoyl-[acyl-carrier protein] <=> But-2-enoyl-[acyl-carrier protein] + H2O (R04428, EC 4.2.1.59). Catalysed by 3-hydroxyacyl-[acyl-carrier protein] dehydratase / trans-2-decenoyl-[acyl-carrier protein] isomerase: D0907_08115; 3-hydroxyacyl-[acyl-carrier-protein] dehydratase: fabZ (D0907_05635).
(4) But-2-enoyl-[acyl-carrier protein] <=> Butyryl-[acp]. Butyryl-[acp] + NAD+ <=> But-2-enoyl-[acyl-carrier protein] + NADH + H+ (R04429, EC 1.3.1.9). Catalysed by enoyl-[acyl-carrier protein] reductase / trans-2-enoyl-CoA reductase (NAD+): D0907_12405.
(5) Butyryl-[acp] + Malonyl-[acyl-carrier protein] <=> 3-Oxohexanoyl-[acp]. Butyryl-[acp] + Malonyl-[acyl-carrier protein] <=> 3-Oxohexanoyl-[acp] + CO2 + Acyl-carrier protein (R04952, EC 2.3.1.179, 2.3.1.41). Catalysed by 3-oxoacyl-[acyl-carrier-protein] synthase I: D0907_10650, D0907_16590; 3-oxoacyl-[acyl-carrier-protein] synthase II: D0907_09205, D0907_16605.
(6) 3-Oxohexanoyl-[acp] <=> (3R)-3-Hydroxyhexanoyl-[acyl-carrier protein]. (3R)-3-Hydroxyhexanoyl-[acyl-carrier protein] + NADP+ <=> 3-Oxohexanoyl-[acp] + NADPH + H+ (R04953, EC 1.1.1.100). Catalysed by 3-oxoacyl-[acyl-carrier protein] reductase: D0907_08030, fabG.
(7) (3R)-3-Hydroxyhexanoyl-[acyl-carrier protein] <=> trans-Hex-2-enoyl-[acp]. (3R)-3-Hydroxyhexanoyl-[acyl-carrier protein] <=> trans-Hex-2-enoyl-[acp] + H2O (R04954, EC 4.2.1.59). Catalysed by 3-hydroxyacyl-[acyl-carrier protein] dehydratase / trans-2-decenoyl-[acyl-carrier protein] isomerase: D0907_08115; 3-hydroxyacyl-[acyl-carrier-protein] dehydratase: fabZ.
(8) trans-Hex-2-enoyl-[acp] <=> Hexanoyl-[acp]. Hexanoyl-[acp] + NAD+ <=> trans-Hex-2-enoyl-[acp] + NADH + H+ (R04955, EC 1.3.1.9). Catalysed by enoyl-[acyl-carrier protein] reductase / trans-2-enoyl-CoA reductase (NAD+): D0907_12405.
(9) Hexanoyl-[acp] + Malonyl-[acyl-carrier protein] <=> 3-Oxooctanoyl-[acp]. Hexanoyl-[acp] + Malonyl-[acyl-carrier protein] <=> 3-Oxooctanoyl-[acp] + CO2 + Acyl-carrier protein (R04957, EC 2.3.1.179, 2.3.1.41). Catalysed by 3-oxoacyl-[acyl-carrier-protein] synthase I: D0907_10650, D0907_16590; 3-oxoacyl-[acyl-carrier-protein] synthase II: D0907_09205, D0907_16605.
(10) 3-Oxooctanoyl-[acp] <=> (3R)-3-Hydroxyoctanoyl-[acyl-carrier protein]. (3R)-3-Hydroxyoctanoyl-[acyl-carrier protein] + NADP+ <=> 3-Oxooctanoyl-[acp] + NADPH + H+ (R04536, EC 1.1.1.100). Catalysed by 3-oxoacyl-[acyl-carrier protein] reductase: D0907_08030, fabG.
(11) (3R)-3-Hydroxyoctanoyl-[acyl-carrier protein] <=> trans-Oct-2-enoyl-[acp]. (3R)-3-Hydroxyoctanoyl-[acyl-carrier protein] <=> trans-Oct-2-enoyl-[acp] + H2O (R04537, EC 4.2.1.59). Catalysed by 3-hydroxyacyl-[acyl-carrier protein] dehydratase / trans-2-decenoyl-[acyl-carrier protein] isomerase: D0907_08115; 3-hydroxyacyl-[acyl-carrier-protein] dehydratase: fabZ.
(12) trans-Oct-2-enoyl-[acp] <=> Octanoyl-[acp]. Octanoyl-[acp] + NAD+ <=> trans-Oct-2-enoyl-[acp] + NADH + H+ (R04958, EC 1.3.1.9). Catalysed by enoyl-[acyl-carrier protein] reductase / trans-2-enoyl-CoA reductase (NAD+): D0907_12405.
(13) Octanoyl-[acp] + Malonyl-[acyl-carrier protein] <=> 3-Oxodecanoyl-[acp]. Octanoyl-[acp] + Malonyl-[acyl-carrier protein] <=> 3-Oxodecanoyl-[acp] + CO2 + Acyl-carrier protein (R04960, EC 2.3.1.179, 2.3.1.41). Catalysed by 3-oxoacyl-[acyl-carrier-protein] synthase I: D0907_10650, D0907_16590; 3-oxoacyl-[acyl-carrier-protein] synthase II: D0907_09205, D0907_16605.
(14) 3-Oxodecanoyl-[acp] <=> (3R)-3-Hydroxydecanoyl-[acyl-carrier protein]. (3R)-3-Hydroxydecanoyl-[acyl-carrier protein] + NADP+ <=> 3-Oxodecanoyl-[acp] + NADPH (R04534, EC 1.1.1.100). Catalysed by 3-oxoacyl-[acyl-carrier protein] reductase: D0907_08030, fabG.
(15) (3R)-3-Hydroxydecanoyl-[acyl-carrier protein] <=> trans-Dec-2-enoyl-[acp]. (3R)-3-Hydroxydecanoyl-[acyl-carrier protein] <=> trans-Dec-2-enoyl-[acp] + H2O (R04535, EC 4.2.1.59). Catalysed by 3-hydroxyacyl-[acyl-carrier protein] dehydratase / trans-2-decenoyl-[acyl-carrier protein] isomerase: D0907_08115; 3-hydroxyacyl-[acyl-carrier-protein] dehydratase: fabZ.
(16) trans-Dec-2-enoyl-[acp] <=> Decanoyl-[acp]. Decanoyl-[acp] + NAD+ <=> trans-Dec-2-enoyl-[acp] + NADH + H+ (R04961, EC 1.3.1.9). Catalysed by enoyl-[acyl-carrier protein] reductase / trans-2-enoyl-CoA reductase (NAD+): D0907_12405.
(17) Decanoyl-[acp] + Malonyl-[acyl-carrier protein] <=> 3-Oxododecanoyl-[acp]. Decanoyl-[acp] + Malonyl-[acyl-carrier protein] <=> 3-Oxododecanoyl-[acp] + CO2 + Acyl-carrier protein (R04963, EC 2.3.1.179, 2.3.1.41). Catalysed by 3-oxoacyl-[acyl-carrier-protein] synthase I: D0907_10650, D0907_16590; 3-oxoacyl-[acyl-carrier-protein] synthase II: D0907_09205, D0907_16605.
(18) 3-Oxododecanoyl-[acp] <=> (3R)-3-Hydroxydodecanoyl-[acyl-carrier protein]. (3R)-3-Hydroxydodecanoyl-[acyl-carrier protein] + NADP+ <=> 3-Oxododecanoyl-[acp] + NADPH + H+ (R04964, EC 1.1.1.100). Catalysed by 3-oxoacyl-[acyl-carrier protein] reductase: D0907_08030, fabG.
(19) (3R)-3-Hydroxydodecanoyl-[acyl-carrier protein] <=> trans-Dodec-2-enoyl-[acp]. (3R)-3-Hydroxydodecanoyl-[acyl-carrier protein] <=> trans-Dodec-2-enoyl-[acp] + H2O (R04965, EC 4.2.1.59). Catalysed by 3-hydroxyacyl-[acyl-carrier protein] dehydratase / trans-2-decenoyl-[acyl-carrier protein] isomerase: D0907_08115; 3-hydroxyacyl-[acyl-carrier-protein] dehydratase: fabZ.
(20) trans-Dodec-2-enoyl-[acp] <=> Dodecanoyl-[acyl-carrier protein]. Dodecanoyl-[acyl-carrier protein] + NAD+ <=> trans-Dodec-2-enoyl-[acp] + NADH + H+ (R04724, EC 1.3.1.9). Catalysed by enoyl-[acyl-carrier protein] reductase / trans-2-enoyl-CoA reductase (NAD+): D0907_12405.
(21) Dodecanoyl-[acyl-carrier protein] + Malonyl-[acyl-carrier protein] <=> 3-Oxotetradecanoyl-[acp]. Dodecanoyl-[acyl-carrier protein] + Malonyl-[acyl-carrier protein] <=> 3-Oxotetradecanoyl-[acp] + CO2 + Acyl-carrier protein (R04726, EC 2.3.1.179, 2.3.1.41). Catalysed by 3-oxoacyl-[acyl-carrier-protein] synthase I: D0907_10650, D0907_16590; 3-oxoacyl-[acyl-carrier-protein] synthase II: D0907_09205, D0907_16605.
(22) 3-Oxotetradecanoyl-[acp] <=> (3R)-3-Hydroxytetradecanoyl-[acyl-carrier protein]. (3R)-3-Hydroxytetradecanoyl-[acyl-carrier protein] + NADP+ <=> 3-Oxotetradecanoyl-[acp] + NADPH + H+ (R04566, EC 1.1.1.100). Catalysed by 3-oxoacyl-[acyl-carrier protein] reductase: D0907_08030, fabG.
(23) (3R)-3-Hydroxytetradecanoyl-[acyl-carrier protein] <=> trans-Tetradec-2-enoyl-[acp]. (3R)-3-Hydroxytetradecanoyl-[acyl-carrier protein] <=> trans-Tetradec-2-enoyl-[acp] + H2O (R04568, EC 4.2.1.59). Catalysed by 3-hydroxyacyl-[acyl-carrier protein] dehydratase / trans-2-decenoyl-[acyl-carrier protein] isomerase: D0907_08115; 3-hydroxyacyl-[acyl-carrier-protein] dehydratase: fabZ.
(24) trans-Tetradec-2-enoyl-[acp] <=> Tetradecanoyl-[acp]. Tetradecanoyl-[acp] + NAD+ <=> trans-Tetradec-2-enoyl-[acp] + NADH + H+ (R04966, EC 1.3.1.9). Catalysed by enoyl-[acyl-carrier protein] reductase / trans-2-enoyl-CoA reductase (NAD+): D0907_12405.
(25) Tetradecanoyl-[acp] + Malonyl-[acyl-carrier protein] <=> 3-Oxohexadecanoyl-[acp]. Tetradecanoyl-[acp] + Malonyl-[acyl-carrier protein] <=> 3-Oxohexadecanoyl-[acp] + CO2 + Acyl-carrier protein (R04968, EC 2.3.1.179, 2.3.1.41). Catalysed by 3-oxoacyl-[acyl-carrier-protein] synthase I: D0907_10650, D0907_16590; 3-oxoacyl-[acyl-carrier-protein] synthase II: D0907_09205, D0907_16605.
(26) 3-Oxohexadecanoyl-[acp] <=> (3R)-3-Hydroxypalmitoyl-[acyl-carrier protein]. (3R)-3-Hydroxypalmitoyl-[acyl-carrier protein] + NADP+ <=> 3-Oxohexadecanoyl-[acp] + NADPH + H+ (R04543, EC 1.1.1.100). Catalysed by 3-oxoacyl-[acyl-carrier protein] reductase: D0907_08030, fabG.
(27) (3R)-3-Hydroxypalmitoyl-[acyl-carrier protein] <=> trans-Hexadec-2-enoyl-[acp]. (3R)-3-Hydroxypalmitoyl-[acyl-carrier protein] <=> trans-Hexadec-2-enoyl-[acp] + H2O (R04544, EC 4.2.1.59). Catalysed by 3-hydroxyacyl-[acyl-carrier protein] dehydratase / trans-2-decenoyl-[acyl-carrier protein] isomerase: D0907_08115; 3-hydroxyacyl-[acyl-carrier-protein] dehydratase: fabZ.
(28) trans-Hexadec-2-enoyl-[acp] <=> Hexadecanoyl-[acp]. Hexadecanoyl-[acp] + NAD+ <=> trans-Hexadec-2-enoyl-[acp] + NADH + H+ (R04969, EC 1.3.1.9). Catalysed by enoyl-[acyl-carrier protein] reductase / trans-2-enoyl-CoA reductase (NAD+): D0907_12405.

[Reaction sequence 2 (genes listed for only part of it)]
(1) Palmitoyl-CoA <=> trans-Hexadec-2-enoyl-CoA. Palmitoyl-CoA + FAD <=> trans-Hexadec-2-enoyl-CoA + FADH2 (R01279, EC 1.3.99.-). Catalysed by acyl-CoA dehydrogenase: D0907_06490, D0907_06660, D0907_16405.
(2) trans-Hexadec-2-enoyl-CoA <=> (S)-3-Hydroxyhexadecanoyl-CoA. (S)-3-Hydroxyhexadecanoyl-CoA <=> trans-Hexadec-2-enoyl-CoA + H2O (R04738, EC 4.2.1.17). Catalysed by 3-hydroxyacyl-CoA dehydrogenase / enoyl-CoA hydratase / 3-hydroxybutyryl-CoA epimerase: fadJ (D0907_05060); 3-hydroxyacyl-CoA dehydrogenase / enoyl-CoA hydratase / 3-hydroxybutyryl-CoA epimerase / enoyl-CoA isomerase: fadB (D0907_00265).
(3) (S)-3-Hydroxyhexadecanoyl-CoA <=> 3-Oxopalmitoyl-CoA. (S)-3-Hydroxyhexadecanoyl-CoA + NAD+ <=> 3-Oxopalmitoyl-CoA + NADH + H+ (R04737, EC 1.1.1.35). Catalysed by 3-hydroxyacyl-CoA dehydrogenase / enoyl-CoA hydratase / 3-hydroxybutyryl-CoA epimerase: fadJ; 3-hydroxyacyl-CoA dehydrogenase / enoyl-CoA hydratase / 3-hydroxybutyryl-CoA epimerase / enoyl-CoA isomerase: fadB.
(4) 3-Oxopalmitoyl-CoA <=> Tetradecanoyl-CoA + Acetyl-CoA. Tetradecanoyl-CoA + Acetyl-CoA <=> CoA + 3-Oxopalmitoyl-CoA (R03991, EC 2.3.1.16). Catalysed by acetyl-CoA acyltransferase: fadA (D0907_00260), fadI (D0907_05055).
(5) Tetradecanoyl-CoA <=> trans-Tetradec-2-enoyl-CoA. Tetradecanoyl-CoA + FAD <=> trans-Tetradec-2-enoyl-CoA + FADH2 (R03990, EC 1.3.99.-). Catalysed by acyl-CoA dehydrogenase: D0907_06490, D0907_06660, D0907_16405.
(6) trans-Tetradec-2-enoyl-CoA <=> (S)-3-Hydroxytetradecanoyl-CoA. (S)-3-Hydroxytetradecanoyl-CoA <=> trans-Tetradec-2-enoyl-CoA + H2O (R04740, EC 4.2.1.17). Catalysed by 3-hydroxyacyl-CoA dehydrogenase / enoyl-CoA hydratase / 3-hydroxybutyryl-CoA epimerase: fadJ; 3-hydroxyacyl-CoA dehydrogenase / enoyl-CoA hydratase / 3-hydroxybutyryl-CoA epimerase / enoyl-CoA isomerase: fadB.
(7) (S)-3-Hydroxytetradecanoyl-CoA <=> 3-Oxotetradecanoyl-CoA. (S)-3-Hydroxytetradecanoyl-CoA + NAD+ <=> 3-Oxotetradecanoyl-CoA + NADH (R04739, EC 1.1.1.35). Catalysed by 3-hydroxyacyl-CoA dehydrogenase / enoyl-CoA hydratase / 3-hydroxybutyryl-CoA epimerase: fadJ; 3-hydroxyacyl-CoA dehydrogenase / enoyl-CoA hydratase / 3-hydroxybutyryl-CoA epimerase / enoyl-CoA isomerase: fadB.
(8) 3-Oxotetradecanoyl-CoA <=> Lauroyl-CoA + Acetyl-CoA. Lauroyl-CoA + Acetyl-CoA <=> CoA + 3-Oxotetradecanoyl-CoA (R03858, EC 2.3.1.16). Catalysed by acetyl-CoA acyltransferase: fadA, fadI.
(9) Lauroyl-CoA <=> 2-trans-Dodecenoyl-CoA. Lauroyl-CoA + FAD <=> 2-trans-Dodecenoyl-CoA + FADH2 (R03857, EC 1.3.99.-). Catalysed by acyl-CoA dehydrogenase: D0907_06490, D0907_06660, D0907_16405.
(10) 2-trans-Dodecenoyl-CoA <=> (S)-3-Hydroxydodecanoyl-CoA. (S)-3-Hydroxydodecanoyl-CoA <=> 2-trans-Dodecenoyl-CoA + H2O (R04170, EC 4.2.1.17). Catalysed by 3-hydroxyacyl-CoA dehydrogenase / enoyl-CoA hydratase / 3-hydroxybutyryl-CoA epimerase: fadJ; 3-hydroxyacyl-CoA dehydrogenase / enoyl-CoA hydratase / 3-hydroxybutyryl-CoA epimerase / enoyl-CoA isomerase: fadB.
(11) (S)-3-Hydroxydodecanoyl-CoA <=> 3-Oxododecanoyl-CoA. (S)-3-Hydroxydodecanoyl-CoA + NAD+ <=> 3-Oxododecanoyl-CoA + NADH + H+ (R04741, EC 1.1.1.35). Catalysed by 3-hydroxyacyl-CoA dehydrogenase / enoyl-CoA hydratase / 3-hydroxybutyryl-CoA epimerase: fadJ; 3-hydroxyacyl-CoA dehydrogenase / enoyl-CoA hydratase / 3-hydroxybutyryl-CoA epimerase / enoyl-CoA isomerase: fadB.
(12) 3-Oxododecanoyl-CoA <=> Decanoyl-CoA + Acetyl-CoA. Decanoyl-CoA + Acetyl-CoA <=> CoA + 3-Oxododecanoyl-CoA (R04742, EC 2.3.1.16). Catalysed by acetyl-CoA acyltransferase: fadA, fadI.
(13) Decanoyl-CoA <=> trans-Dec-2-enoyl-CoA. Decanoyl-CoA + FAD <=> trans-Dec-2-enoyl-CoA + FADH2 (R04754, EC 1.3.99.-). Catalysed by acyl-CoA dehydrogenase: D0907_06490, D0907_06660, D0907_16405.
(14) trans-Dec-2-enoyl-CoA <=> (S)-Hydroxydecanoyl-CoA. (S)-Hydroxydecanoyl-CoA <=> trans-Dec-2-enoyl-CoA + H2O (R04744, EC 4.2.1.17). Catalysed by 3-hydroxyacyl-CoA dehydrogenase / enoyl-CoA hydratase / 3-hydroxybutyryl-CoA epimerase: fadJ; 3-hydroxyacyl-CoA dehydrogenase / enoyl-CoA hydratase / 3-hydroxybutyryl-CoA epimerase / enoyl-CoA isomerase: fadB.
(15) (S)-Hydroxydecanoyl-CoA <=> 3-Oxodecanoyl-CoA. Reaction R04743. No gene is listed for this step.
(16) 3-Oxodecanoyl-CoA <=> Octanoyl-CoA + Acetyl-CoA. Octanoyl-CoA + Acetyl-CoA <=> CoA + 3-Oxodecanoyl-CoA (R03778, EC 2.3.1.16). Catalysed by acetyl-CoA acyltransferase: fadA, fadI.
(17) Octanoyl-CoA <=> trans-Oct-2-enoyl-CoA. Octanoyl-CoA + FAD <=> trans-Oct-2-enoyl-CoA + FADH2 (R03777, EC 1.3.99.-). Catalysed by acyl-CoA dehydrogenase: D0907_06490, D0907_06660, D0907_16405.
(18) trans-Oct-2-enoyl-CoA <=> (S)-3-Hydroxyoctanoyl-CoA. (S)-3-Hydroxyoctanoyl-CoA <=> trans-Oct-2-enoyl-CoA + H2O (R04746, EC 4.2.1.17). Catalysed by 3-hydroxyacyl-CoA dehydrogenase / enoyl-CoA hydratase / 3-hydroxybutyryl-CoA epimerase: fadJ; 3-hydroxyacyl-CoA dehydrogenase / enoyl-CoA hydratase / 3-hydroxybutyryl-CoA epimerase / enoyl-CoA isomerase: fadB.
(19) (S)-3-Hydroxyoctanoyl-CoA <=> 3-Oxooctanoyl-CoA. (S)-3-Hydroxyoctanoyl-CoA + NAD+ <=> 3-Oxooctanoyl-CoA + NADH + H+ (R04745, EC 1.1.1.35). Catalysed by 3-hydroxyacyl-CoA dehydrogenase / enoyl-CoA hydratase / 3-hydroxybutyryl-CoA epimerase: fadJ; 3-hydroxyacyl-CoA dehydrogenase / enoyl-CoA hydratase / 3-hydroxybutyryl-CoA epimerase / enoyl-CoA isomerase: fadB.
(20) 3-Oxooctanoyl-CoA <=> Hexanoyl-CoA + Acetyl-CoA. Hexanoyl-CoA + Acetyl-CoA <=> CoA + 3-Oxooctanoyl-CoA (R04747, EC 2.3.1.16). Catalysed by acetyl-CoA acyltransferase: fadA, fadI.
(21) Hexanoyl-CoA <=> trans-Hex-2-enoyl-CoA. Hexanoyl-CoA + FAD <=> trans-Hex-2-enoyl-CoA + FADH2 (R04751, EC 1.3.99.-). Catalysed by acyl-CoA dehydrogenase: D0907_06490, D0907_06660, D0907_16405.
(22) trans-Hex-2-enoyl-CoA <=> (S)-Hydroxyhexanoyl-CoA. (S)-Hydroxyhexanoyl-CoA <=> trans-Hex-2-enoyl-CoA + H2O (R04749, EC 4.2.1.17). Catalysed by 3-hydroxyacyl-CoA dehydrogenase / enoyl-CoA hydratase / 3-hydroxybutyryl-CoA epimerase: fadJ; 3-hydroxyacyl-CoA dehydrogenase / enoyl-CoA hydratase / 3-hydroxybutyryl-CoA epimerase / enoyl-CoA isomerase: fadB.
(23) (S)-Hydroxyhexanoyl-CoA <=> 3-Oxohexanoyl-CoA. (S)-Hydroxyhexanoyl-CoA + NAD+ <=> 3-Oxohexanoyl-CoA + NADH + H+ (R04748, EC 1.1.1.35). Catalysed by 3-hydroxyacyl-CoA dehydrogenase / enoyl-CoA hydratase / 3-hydroxybutyryl-CoA epimerase: fadJ; 3-hydroxyacyl-CoA dehydrogenase / enoyl-CoA hydratase / 3-hydroxybutyryl-CoA epimerase / enoyl-CoA isomerase: fadB.
(24) 3-Oxohexanoyl-CoA <=> Butanoyl-CoA + Acetyl-CoA. Acetyl-CoA + Butanoyl-CoA <=> CoA + 3-Oxohexanoyl-CoA (R01177, EC 2.3.1.16, 2.3.1.9). Catalysed by acetyl-CoA C-acetyltransferase: D0907_08000; acetyl-CoA acyltransferase: fadA, fadI.
(25) Butanoyl-CoA <=> Crotonoyl-CoA. Butanoyl-CoA + FAD <=> FADH2 + Crotonoyl-CoA (R01175, EC 1.3.99.-). Catalysed by acyl-CoA dehydrogenase: D0907_06490, D0907_06660, D0907_16405.
(26) Crotonoyl-CoA <=> (S)-3-Hydroxybutanoyl-CoA. (S)-3-Hydroxybutanoyl-CoA <=> Crotonoyl-CoA + H2O (R03026, EC 4.2.1.17). Catalysed by 3-hydroxyacyl-CoA dehydrogenase / enoyl-CoA hydratase / 3-hydroxybutyryl-CoA epimerase: fadJ; 3-hydroxyacyl-CoA dehydrogenase / enoyl-CoA hydratase / 3-hydroxybutyryl-CoA epimerase / enoyl-CoA isomerase: fadB.
(27) (S)-3-Hydroxybutanoyl-CoA <=> Acetoacetyl-CoA. (S)-3-Hydroxybutanoyl-CoA + NAD+ <=> Acetoacetyl-CoA + NADH + H+ (R01975, EC 1.1.1.35). Catalysed by 3-hydroxyacyl-CoA dehydrogenase / enoyl-CoA hydratase / 3-hydroxybutyryl-CoA epimerase: fadJ; 3-hydroxyacyl-CoA dehydrogenase / enoyl-CoA hydratase / 3-hydroxybutyryl-CoA epimerase / enoyl-CoA isomerase: fadB.
(28) Acetoacetyl-CoA <=> Acetyl-CoA. 2 Acetyl-CoA <=> CoA + Acetoacetyl-CoA (R00238, EC 2.3.1.16, 2.3.1.9). Catalysed by acetyl-CoA C-acetyltransferase: D0907_08000; acetyl-CoA acyltransferase: fadA, fadI.

[Reaction sequence 3]
(1) Acetyl-CoA + Oxaloacetate <=> Citrate. Citrate + CoA <=> Acetyl-CoA + H2O + Oxaloacetate (R00351, EC 2.3.3.1, 2.3.3.5). Catalysed by citrate synthase: D0907_07660; 2-methylcitrate synthase: D0907_09145.
(2) Citrate <=> Isocitrate. Citrate <=> cis-Aconitate + H2O (R01325, EC 4.2.1.3). Catalysed by aconitate hydratase: acnA (D0907_01230); aconitate hydratase 2 / 2-methylisocitrate dehydratase: acnB (D0907_01385). Then: Isocitrate <=> cis-Aconitate + H2O (R01900, EC 4.2.1.3). Catalysed by aconitate hydratase: acnA; aconitate hydratase 2 / 2-methylisocitrate dehydratase: acnB. Alternatively: Citrate <=> Isocitrate (R01324, EC 4.2.1.3). Catalysed by aconitate hydratase: acnA; aconitate hydratase 2 / 2-methylisocitrate dehydratase: acnB.
(3) Isocitrate <=> 2-Oxoglutarate. Isocitrate + NADP+ <=> Oxalosuccinate + NADPH + H+ (R01899, EC 1.1.1.42). Catalysed by isocitrate dehydrogenase: D0907_07000, D0907_08965. Then: Oxalosuccinate <=> 2-Oxoglutarate + CO2 (R00268, EC 1.1.1.42). Catalysed by isocitrate dehydrogenase: D0907_07000, D0907_08965. Alternatively: Isocitrate + NADP+ <=> 2-Oxoglutarate + CO2 + NADPH + H+ (R00267, EC 1.1.1.42). Catalysed by isocitrate dehydrogenase: D0907_07000, D0907_08965. Alternatively: Isocitrate + NAD+ <=> 2-Oxoglutarate + CO2 + NADH + H+ (R00709, EC 1.1.1.41). Catalysed by isocitrate dehydrogenase (NAD+): D0907_16930.
(4) 2-Oxoglutarate + Enzyme N6-(lipoyl)lysine => [Dihydrolipoyllysine-residue succinyltransferase] S-succinyldihydrolipoyllysine. 2-Oxoglutarate + Thiamin diphosphate <=> 3-Carboxy-1-hydroxypropyl-ThPP + CO2 (R00621, EC 1.2.4.2). Catalysed by 2-oxoglutarate dehydrogenase E1 component: D0907_07685. Then: 3-Carboxy-1-hydroxypropyl-ThPP + Enzyme N6-(lipoyl)lysine <=> [Dihydrolipoyllysine-residue succinyltransferase] S-succinyldihydrolipoyllysine + Thiamin diphosphate (R03316, EC 1.2.4.2). Catalysed by 2-oxoglutarate dehydrogenase E1 component: D0907_07685. Alternatively: 2-Oxoglutarate + Enzyme N6-(lipoyl)lysine <=> [Dihydrolipoyllysine-residue succinyltransferase] S-succinyldihydrolipoyllysine + CO2 (R01700, EC 1.2.4.2). Catalysed by 2-oxoglutarate dehydrogenase E1 component: D0907_07685.
(5) [Dihydrolipoyllysine-residue succinyltransferase] S-succinyldihydrolipoyllysine => Succinyl-CoA + Enzyme N6-(dihydrolipoyl)lysine. Succinyl-CoA + Enzyme N6-(dihydrolipoyl)lysine <=> CoA + [Dihydrolipoyllysine-residue succinyltransferase] S-succinyldihydrolipoyllysine (R02570, EC 2.3.1.61). Catalysed by 2-oxoglutarate dehydrogenase E2 component (dihydrolipoamide succinyltransferase): D0907_07690.
(6) Enzyme N6-(dihydrolipoyl)lysine <=> Enzyme N6-(lipoyl)lysine. Enzyme N6-(dihydrolipoyl)lysine + NAD+ <=> Enzyme N6-(lipoyl)lysine + NADH + H+ (R07618, EC 1.8.1.4). Catalysed by dihydrolipoyl dehydrogenase: lpdA (D0907_13690).
(7) Succinyl-CoA <=> Succinate. ATP + Succinate + CoA <=> ADP + Orthophosphate + Succinyl-CoA (R00405, EC 6.2.1.5). Catalysed by succinyl-CoA synthetase alpha subunit: D0907_07700; succinyl-CoA synthetase beta subunit: D0907_07695.
(8) Succinate <=> Fumarate. Quinone + Succinate <=> Hydroquinone + Fumarate (R02164, EC 1.3.5.1). Catalysed by succinate dehydrogenase flavoprotein subunit: D0907_07675; succinate dehydrogenase iron-sulfur subunit: D0907_07680; succinate dehydrogenase cytochrome b subunit: sdhC (D0907_07665); succinate dehydrogenase membrane anchor subunit: sdhD (D0907_07670).
(9) Fumarate <=> (S)-Malate. (S)-Malate <=> Fumarate + H2O (R01082, EC 4.2.1.2). Catalysed by fumarate hydratase, class I: D0907_10215; fumarate hydratase, class II: D0907_00475.
(10) (S)-Malate <=> Oxaloacetate. (S)-Malate + NAD+ <=> Oxaloacetate + NADH + H+ (R00342, EC 1.1.1.37). Catalysed by malate dehydrogenase: D0907_13655.

[Reaction sequence 4 (genes listed for only part of it)]
(1) GTP <=> Formamidopyrimidine nucleoside triphosphate. GTP + H2O <=> Formamidopyrimidine nucleoside triphosphate (R00428, EC 3.5.4.16). Catalysed by GTP cyclohydrolase IA: folE (D0907_00660); GTP cyclohydrolase IB: D0907_04335, D0907_18525.
(2) Formamidopyrimidine nucleoside triphosphate <=> 2,5-Diaminopyrimidine nucleoside triphosphate. Formamidopyrimidine nucleoside triphosphate + H2O <=> 2,5-Diaminopyrimidine nucleoside triphosphate + Formate (R05046, EC 3.5.4.16). Catalysed by GTP cyclohydrolase IA: folE; GTP cyclohydrolase IB: D0907_04335, D0907_18525.
(3) 2,5-Diaminopyrimidine nucleoside triphosphate <=> 2,5-Diamino-6-(5'-triphosphoryl-3',4'-trihydroxy-2'-oxopentyl)-amino-4-oxopyrimidine (R05048, EC 3.5.4.16). Catalysed by GTP cyclohydrolase IA: folE; GTP cyclohydrolase IB: D0907_04335, D0907_18525.
(4) 2,5-Diamino-6-(5'-triphosphoryl-3',4'-trihydroxy-2'-oxopentyl)-amino-4-oxopyrimidine <=> 7,8-Dihydroneopterin 3'-triphosphate. 7,8-Dihydroneopterin 3'-triphosphate + H2O <=> 2,5-Diamino-6-(5'-triphosphoryl-3',4'-trihydroxy-2'-oxopentyl)-amino-4-oxopyrimidine (R04639, EC 3.5.4.16). Catalysed by GTP cyclohydrolase IA: folE; GTP cyclohydrolase IB: D0907_04335, D0907_18525.
(5) 7,8-Dihydroneopterin 3'-triphosphate <=> Dihydroneopterin phosphate. Reaction R04638. No gene is listed for this step.
(6) Dihydroneopterin phosphate <=> 7,8-Dihydroneopterin. Reaction R04621. No gene is listed for this step.
- Alternative to steps 5-6: 7,8-Dihydroneopterin 3'-triphosphate <=> 7,8-Dihydroneopterin. 7,8-Dihydroneopterin 3'-triphosphate + 3 H2O <=> 7,8-Dihydroneopterin + 3 Orthophosphate (R04620, EC 3.1.3.1). Catalysed by alkaline phosphatase: D0907_01985, D0907_01990, D0907_17070; alkaline phosphatase D: D0907_01490, D0907_09555, D0907_11830.
(7) 7,8-Dihydroneopterin <=> 6-(Hydroxymethyl)-7,8-dihydropterin. 7,8-Dihydroneopterin <=> Glycolaldehyde + 6-(Hydroxymethyl)-7,8-dihydropterin (R03504, EC 4.1.2.25). Catalysed by 7,8-dihydroneopterin aldolase/epimerase/oxygenase: folB (D0907_03255).
(8) 6-(Hydroxymethyl)-7,8-dihydropterin <=> 6-Hydroxymethyl-7,8-dihydropterin diphosphate. ATP + 6-(Hydroxymethyl)-7,8-dihydropterin <=> AMP + 6-Hydroxymethyl-7,8-dihydropterin diphosphate (R03503, EC 2.7.6.3). Catalysed by 2-amino-4-hydroxy-6-hydroxymethyldihydropteridine diphosphokinase: folK (D0907_03260), folK (D0907_03710).
(9) From the product of step 7: 6-(Hydroxymethyl)-7,8-dihydropterin <=> Dihydropteroate. 6-(Hydroxymethyl)-7,8-dihydropterin + 4-Aminobenzoate <=> Dihydropteroate + H2O (R03066, EC 2.5.1.15). Catalysed by dihydropteroate synthase: folP (D0907_10755).
(10) From the product of step 8: 6-Hydroxymethyl-7,8-dihydropterin diphosphate <=> Dihydropteroate. 6-Hydroxymethyl-7,8-dihydropterin diphosphate + 4-Aminobenzoate <=> Diphosphate + Dihydropteroate (R03067, EC 2.5.1.15). Catalysed by dihydropteroate synthase: folP.
(11) Dihydropteroate <=> Dihydrofolate. ATP + Dihydropteroate + L-Glutamate <=> ADP + Orthophosphate + Dihydrofolate (R02237, EC 6.3.2.12, 6.3.2.17). Catalysed by dihydrofolate synthase / folylpolyglutamate synthase: D0907_05350.
(12) Dihydrofolate <=> Tetrahydrofolate. Tetrahydrofolate + NAD+ <=> Dihydrofolate + NADH + H+ (R00936, EC 1.5.1.3). Catalysed by dihydrofolate reductase: D0907_13630; dihydromonapterin reductase / dihydrofolate reductase: D0907_00665. Alternatively: Tetrahydrofolate + NADP+ <=> Dihydrofolate + NADPH + H+ (R00939, EC 1.5.1.3). Catalysed by dihydrofolate reductase: D0907_13630; dihydromonapterin reductase / dihydrofolate reductase: D0907_00665.

[Reaction sequence 5]
(1) beta-D-Glucose 6-phosphate <=> D-Glucono-1,5-lactone 6-phosphate. beta-D-Glucose 6-phosphate + NADP+ <=> D-Glucono-1,5-lactone 6-phosphate + NADPH + H+ (R02736, EC 1.1.1.363, 1.1.1.49). Catalysed by glucose-6-phosphate 1-dehydrogenase: zwf (D0907_05945). Alternatively: beta-D-Glucose 6-phosphate + NAD+ <=> D-Glucono-1,5-lactone 6-phosphate + NADH + H+ (R10907, EC 1.1.1.363). Catalysed by glucose-6-phosphate 1-dehydrogenase: zwf.
(2) D-Glucono-1,5-lactone 6-phosphate <=> 6-Phospho-D-gluconate. D-Glucono-1,5-lactone 6-phosphate + H2O <=> 6-Phospho-D-gluconate (R02035, EC 3.1.1.31). Catalysed by 6-phosphogluconolactonase: pgl (D0907_05950).
(3) 6-Phospho-D-gluconate <=> D-Ribulose 5-phosphate. 6-Phospho-D-gluconate + NADP+ <=> D-Ribulose 5-phosphate + CO2 + NADPH + H+ (R01528, EC 1.1.1.44). Catalysed by 6-phosphogluconate dehydrogenase: D0907_08765. Alternatively: 6-Phospho-D-gluconate + NAD+ <=> D-Ribulose 5-phosphate + CO2 + NADH + H+ (R10221, EC 1.1.1.343). Catalysed by 6-phosphogluconate dehydrogenase: D0907_08765.
(4) D-Ribulose 5-phosphate <=> D-Xylulose 5-phosphate (R01529, EC 5.1.3.1). Catalysed by ribulose-phosphate 3-epimerase: D0907_14470.
(5) From the product of step 3: D-Ribulose 5-phosphate <=> D-Ribose 5-phosphate. D-Ribose 5-phosphate <=> D-Ribulose 5-phosphate (R01056, EC 5.3.1.6). Catalysed by ribose 5-phosphate isomerase A: rpiA (D0907_12535).
(6) D-Ribose 5-phosphate + D-Xylulose 5-phosphate <=> Sedoheptulose 7-phosphate + D-Glyceraldehyde 3-phosphate. Sedoheptulose 7-phosphate + D-Glyceraldehyde 3-phosphate <=> D-Ribose 5-phosphate + D-Xylulose 5-phosphate (R01641, EC 2.2.1.1). Catalysed by transketolase: tkt (D0907_03485), tkt (D0907_16285).
(7) Sedoheptulose 7-phosphate + D-Glyceraldehyde 3-phosphate <=> D-Erythrose 4-phosphate + D-Fructose 6-phosphate (R08575, EC 2.2.1.2). Catalysed by transaldolase: tal (D0907_12565), tal (D0907_16280).
(8) D-Erythrose 4-phosphate + D-Xylulose 5-phosphate <=> D-Fructose 6-phosphate + D-Glyceraldehyde 3-phosphate. D-Fructose 6-phosphate + D-Glyceraldehyde 3-phosphate <=> D-Erythrose 4-phosphate + D-Xylulose 5-phosphate (R01067, EC 2.2.1.1). Catalysed by transketolase: tkt.
(9) D-Fructose 6-phosphate <=> alpha-D-Glucose 6-phosphate. alpha-D-Glucose 6-phosphate <=> D-Fructose 6-phosphate (R13199, EC 5.3.1.9). Catalysed by glucose-6-phosphate isomerase: D0907_05940.
(10) alpha-D-Glucose 6-phosphate <=> beta-D-Glucose 6-phosphate (R02739, EC 5.1.3.15, 5.3.1.9). Catalysed by glucose-6-phosphate 1-epimerase: D0907_16130; glucose-6-phosphate isomerase: D0907_05940.

[Reaction sequence 6]
(1) Pyruvate <=> (S)-2-Acetolactate. (S)-2-Acetolactate + CO2 <=> 2 Pyruvate (R00226, EC 2.2.1.6). Catalysed by acetolactate synthase I/II/III large subunit: D0907_02035, D0907_16915; acetolactate synthase I/III small subunit: D0907_16910; acetolactate synthase II small subunit: D0907_02040.
(2) (S)-2-Acetolactate <=> 3-Hydroxy-3-methyl-2-oxobutanoic acid (R05071, EC 1.1.1.86). Catalysed by ketol-acid reductoisomerase: D0907_10865.
(3) 3-Hydroxy-3-methyl-2-oxobutanoic acid => (R)-2,3-Dihydroxy-3-methylbutanoate. (R)-2,3-Dihydroxy-3-methylbutanoate + NADP+ <=> 3-Hydroxy-3-methyl-2-oxobutanoic acid + NADPH + H+ (R04440, EC 1.1.1.86). Catalysed by ketol-acid reductoisomerase: D0907_10865.
- Alternative to steps 2-3: (S)-2-Acetolactate => (R)-2,3-Dihydroxy-3-methylbutanoate. (R)-2,3-Dihydroxy-3-methylbutanoate + NADP+ <=> (S)-2-Acetolactate + NADPH + H+ (R04439, EC 1.1.1.86). Catalysed by ketol-acid reductoisomerase: D0907_10865.
(4) (R)-2,3-Dihydroxy-3-methylbutanoate <=> 3-Methyl-2-oxobutanoic acid. (R)-2,3-Dihydroxy-3-methylbutanoate <=> 3-Methyl-2-oxobutanoic acid + H2O (R04441, EC 4.2.1.9). Catalysed by dihydroxy-acid dehydratase: D0907_02045.
(5) 3-Methyl-2-oxobutanoic acid <=> L-Valine. L-Valine + 2-Oxoglutarate <=> 3-Methyl-2-oxobutanoic acid + L-Glutamate (R01214, EC 2.6.1.42). Catalysed by branched-chain amino acid aminotransferase: D0907_09505.
(6) New starting compound: 2-Oxobutanoate <=> (S)-2-Aceto-2-hydroxybutanoate. Pyruvate + 2-Oxobutanoate <=> (S)-2-Aceto-2-hydroxybutanoate + CO2 (R08648, EC 2.2.1.6). Catalysed by acetolactate synthase I/II/III large subunit: D0907_02035, D0907_16915; acetolactate synthase I/III small subunit: D0907_16910; acetolactate synthase II small subunit: D0907_02040.
(7) (S)-2-Aceto-2-hydroxybutanoate <=> (R)-3-Hydroxy-3-methyl-2-oxopentanoate (R05069, EC 1.1.1.86). Catalysed by ketol-acid reductoisomerase: D0907_10865.
(8) (R)-3-Hydroxy-3-methyl-2-oxopentanoate => (R)-2,3-Dihydroxy-3-methylpentanoate. (R)-2,3-Dihydroxy-3-methylpentanoate + NADP+ <=> (R)-3-Hydroxy-3-methyl-2-oxopentanoate + NADPH + H+ (R05068, EC 1.1.1.86). Catalysed by ketol-acid reductoisomerase: D0907_10865.
(9) (R)-2,3-Dihydroxy-3-methylpentanoate <=> (S)-3-Methyl-2-oxopentanoic acid. (R)-2,3-Dihydroxy-3-methylpentanoate <=> (S)-3-Methyl-2-oxopentanoic acid + H2O (R05070, EC 4.2.1.9). Catalysed by dihydroxy-acid dehydratase: D0907_02045.

Name of this pathway: Metabolic pathways - Pseudoalteromonas lipolytica
KEGG pathway pdj01100
Class: Pathway map
